Inositol phosphate metabolism in Acinetobacter calcoaceticus PHEA-2
Subsystem of AGORA 1.03 Acinetobacter calcoaceticus PHEA-2, a genome-scale metabolic model of Acinetobacter calcoaceticus PHEA-2. It holds 3 reactions and 1 gene.

reaction | equation | compartment | EC | gene rule | PMID
Myo-Inositol 1-Phosphatase | Water + 1D-myo-inositol 1-phosphate(2-) → myo-inositol + hydrogenphosphate | cytosol | 3.1.3.25 | g.3519.peg.1059 | -
Myo-Inositol 3-Phosphatase | Water + 1D-myo-inositol 3-phosphate(2-) → myo-inositol + hydrogenphosphate | cytosol | 3.1.3.25 | g.3519.peg.1059 | -
Myo-Inositol 4-Phosphatase | Water + 1D-myo-inositol 4-phosphate(2-) → myo-inositol + hydrogenphosphate | cytosol | 3.1.3.25 | g.3519.peg.1059 | -